Gut microbiome atlas model msp_0852: Pyrimidine metabolism
Organism: Absiella dolichum (metagenomic species pangenome msp_0852)
51 reactions.
The model file names no subsystems; reactions are grouped by the subsystem or pathway that their identifiers have in BiGG, VMH, KEGG or MetaCyc, so a group may be only a fragment of its pathway.

1. rxn00107, EC 2.7.4.6
   ATP + 2'-Deoxy-5-hydroxymethylcytidine-5'-diphosphate ⇌ ADP + 2'-Deoxy-5-hydroxymethylcytidine-5'-triphosphate  (cytosol)

2. ATP:nucleoside-diphosphate phosphatransferase (rxn00117), EC 2.7.4.6
   ATP + UDP ⇌ ADP + UTP  (cytosol)

3. UTP:cytidine 5'-phosphotransferase (rxn00368), EC 2.7.1.48
   UTP + Cytidine → UDP + CMP  (cytosol)

4. UTP:ammonia ligase(ADP-forming) (rxn00410), EC 6.3.4.2
   ATP + NH3 + UTP ⇌ ADP + Phosphate + CTP + 2 H+  (cytosol)

5. ATP:nucleoside-diphosphate phosphatransferase (rxn00409), EC 2.7.4.6
   ATP + CDP ⇌ ADP + CTP  (cytosol)

6. UTP:ammonia ligase(ADP-forming) (rxn00412), EC 6.3.4.2
   H2O + ATP + L-Glutamine + UTP → ADP + Phosphate + L-Glutamate + CTP + 2 H+  (cytosol)

7. UTP:uridine 5'-phosphotransferase (rxn00712), EC 2.7.1.48
   UTP + Uridine → UDP + UMP  (cytosol)

8. ATP:nucleoside-phosphate phosphotransferase (rxn00119), EC 2.7.4.4, 2.7.4.14, 2.7.4.22, 2.7.4.-
   ATP + UMP ⇌ ADP + UDP  (cytosol)

9. Uridine 5'-monophosphate phosphohydrolase (rxn00708), EC 3.1.3.5, 3.1.3.5
   H2O + UMP → Phosphate + H+ + Uridine  (cytosol)

10. ATP:uridine 5'-phosphotransferase (rxn00709), EC 2.7.1.48
   ATP + Uridine → ADP + UMP  (cytosol)

11. Orotidine-5'-phosphate carboxy-lyase (rxn00710), EC 4.1.1.23
   H+ + Orotidylic acid ⇌ CO2 + UMP  (cytosol)

12. GTP:uridine 5'-phosphotransferase (rxn00713), EC 2.7.1.48
   GTP + Uridine → GDP + UMP  (cytosol)

13. ITP:uridine 5'-phosphotransferase (rxn00715), EC 2.7.1.48
   ITP + Uridine → IDP + UMP  (cytosol)

14. Uridine:orthophosphate ribosyltransferase (rxn01366), EC 2.4.2.2, 2.4.2.3
   Phosphate + H+ + Uridine ⇌ Uracil + Ribose 1-phosphate  (cytosol)

15. UMP:pyrophosphate phosphoribosyltransferase (rxn00711), EC 2.4.2.9
   Uracil + PRPP → PPi + UMP  (cytosol)

16. Uracil hydro-lyase (adding D-ribose 5-phosphate) (rxn00776), EC 4.2.1.70
   Uracil + ribose-5-phosphate → H2O + Pseudouridine 5'-phosphate  (cytosol)

17. deoxyuridine:orthophosphate 2-deoxy-D-ribosyltransferase (rxn01799), EC 2.4.2.1, 2.4.2.4, 2.4.2.23, 2.4.2.2
   Phosphate + H+ + Deoxyuridine ⇌ Uracil + deoxyribose-1-phosphate  (cytosol)

18. Thymidine:orthophosphate deoxyribosyltransferase (rxn01146), EC 2.4.2.4
   Phosphate + H+ + Thymidine ⇌ Thymine + deoxyribose-1-phosphate  (cytosol)

19. Cytidine:orthophosphate alpha-D-ribosyltransferase (rxn01648), EC 2.4.2.2
   Phosphate + H+ + Cytidine ⇌ Cytosine + Ribose 1-phosphate  (cytosol)

20. Cytidine-5'-monophosphate phosphoribo(deoxyribo)hydrolase (rxn00362), EC 3.2.2.10
   H2O + CMP ⇌ ribose-5-phosphate + Cytosine  (cytosol)

21. dGTP:uridine 5'-phosphotransferase (rxn01370), EC 2.7.1.48
   dGTP + Uridine → UMP + dGDP  (cytosol)

22. dUTP:uridine 5'-phosphotransferase (rxn01679), EC 2.7.1.48
   Uridine + dUTP → UMP + dUDP  (cytosol)

23. ATP:dTMP phosphotransferase (rxn01517), EC 2.7.4.4, 2.7.4.9
   ATP + dUMP ⇌ ADP + dUDP  (cytosol)

24. ATP:nucleoside-diphosphate phosphatransferase (rxn01678), EC 2.7.4.6
   ATP + dUDP ⇌ ADP + dUTP  (cytosol)

25. dUTP nucleotidohydrolase (rxn01519), EC 3.6.1.19, 3.6.1.23
   H2O + dUTP → PPi + dUMP  (cytosol)

26. 5'-nucleotidase (dUMP) (rxn01521), EC 3.1.3.5, 3.1.3.5
   H2O + dUMP → Phosphate + H+ + Deoxyuridine  (cytosol)

27. ATP:deoxyuridine 5'-phosphotransferase (rxn01518), EC 2.7.1.21
   ATP + Deoxyuridine → ADP + dUMP  (cytosol)

28. dUTP:cytidine 5'-phosphotransferase (rxn01706), EC 2.7.1.48
   dUTP + Cytidine → CMP + dUDP  (cytosol)

29. Ribonucleotide reductase: UTP (rxn05236), EC 1.17.4.2
   UTP + trdrd → H2O + dUTP + trdox  (cytosol)

30. Cytidine-5'-monophosphate phosphohydrolase (rxn00363), EC 3.1.3.5, 3.1.3.5
   H2O + CMP → Phosphate + H+ + Cytidine  (cytosol)

31. ATP:cytidine 5'-phosphotransferase (rxn00365), EC 2.7.1.48
   ATP + Cytidine → ADP + CMP  (cytosol)

32. GTP:cytidine 5'-phosphotransferase (rxn00369), EC 2.7.1.48
   GTP + Cytidine → GDP + CMP  (cytosol)

33. ITP:cytidine 5'-phosphotransferase (rxn00707), EC 2.7.1.48
   ITP + Cytidine → CMP + IDP  (cytosol)

34. Cytidine aminohydrolase (rxn01368), EC 3.5.4.5
   H2O + H+ + Cytidine → NH3 + Uridine  (cytosol)

35. dGTP:cytidine 5'-phosphotransferase (rxn01510), EC 2.7.1.48
   dGTP + Cytidine → CMP + dGDP  (cytosol)

36. ATP:CMP phosphotransferase (rxn00364), EC 2.7.4.14
   ATP + CMP ⇌ ADP + CDP  (cytosol)

37. Carbon-dioxide:L-glutamine amido-ligase (ADP-forming, (rxn00414), EC 6.3.5.5
   H2O + 2 ATP + L-Glutamine + H2CO3 → 2 ADP + Phosphate + L-Glutamate + H+ + Carbamoylphosphate  (cytosol)

38. Carbamoyl-phosphate:L-aspartate carbamoyltransferase (rxn01018), EC 2.1.3.2
   L-Aspartate + Carbamoylphosphate → Phosphate + 2 H+ + N-Carbamoyl-L-aspartate  (cytosol)

39. (S)-Dihydroorotate amidohydrolase (rxn01465), EC 3.5.2.3
   H2O + S-Dihydroorotate ⇌ H+ + N-Carbamoyl-L-aspartate  (cytosol)

40. (S)-Dihydroorotate:(acceptor) oxidoreductase (rxn01361), EC 1.3.1.14, 1.3.99.11, 1.3.3.2
   NADH + H+ + Orotate → NAD + S-Dihydroorotate  (cytosol)

41. Orotidine-5'-phosphate:pyrophosphate phosphoribosyltransferase (rxn01362), EC 2.4.2.10
   PRPP + Orotate → PPi + Orotidylic acid  (cytosol)

42. ATP:dTMP phosphotransferase (rxn01513), EC 2.7.4.12, 2.7.4.9
   ATP + dTMP ⇌ ADP + dTDP  (cytosol)

43. 5,6-Dihydrouracil amidohydrolase (rxn01626), EC 3.5.2.2
   H2O + Hydrouracil → H+ + 3-Ureidopropanoate  (cytosol)

44. Deoxycytidine aminohydrolase (rxn01800), EC 3.5.4.14, 3.5.4.5
   H2O + H+ + Deoxycytidine → NH3 + Deoxyuridine  (cytosol)

45. 5,6-Dihydrothymine amidohydrolase (rxn02190), EC 3.5.2.2
   H2O + Dihydrothymine → H+ + 3-Ureidoisobutyrate  (cytosol)

46. 2',3'-Cyclic UMP 3'-nucleotidohydrolase (rxn02522), EC 3.1.4.16
   H2O + 2',3'-Cyclic UMP → 3'-UMP  (cytosol)

47. Uridine 3'-monophosphate phosphohydrolase (rxn01367), EC 3.1.3.6
   H2O + 3'-UMP → Phosphate + H+ + Uridine  (cytosol)

48. 2',3'-Cyclic CMP 3'-nucleotidohydrolase (rxn02762), EC 3.1.4.16
   H2O + 2',3'-Cyclic CMP → 3'-CMP  (cytosol)

49. Cytidine 3'-phosphate phosphohydrolase (rxn01704), EC 3.1.3.6
   H2O + 3'-CMP → Phosphate + H+ + Cytidine  (cytosol)

50. TRDR (rxn05289), EC 1.6.4.5, 1.8.1.9
   NADP + trdrd → NADPH + H+ + trdox  (cytosol)

51. 2'-Deoxyuridine 5'-diphosphate:oxidized-thioredoxin (rxn06075), EC 1.17.4.1
   UDP + trdrd → H2O + dUDP + trdox  (cytosol)